Biosynthesis of unsaturated fatty acids - Klebsiella pneumoniae subsp. pneumoniae KPR0928
KEGG pathway kpq01040
Organism: Klebsiella pneumoniae subsp. pneumoniae KPR0928 (Prokaryotes > Bacteria > Enterobacteria > Klebsiella)
Genes are placed on KEGG's reference pathway by orthology. The organism may not use every step.
Class: Metabolism > Lipid metabolism

## Reactions
Palmitoyl-CoA => Hexadecanoic acid. Palmitoyl-CoA + H2O <=> CoA + Hexadecanoic acid (R01274, EC 3.1.2.2, 3.1.2.20, 3.1.2.-). Catalysed by acyl-CoA thioesterase I: KPR0928_06005; acyl-CoA thioesterase II: KPR0928_05715; acyl-CoA thioesterase: KPR0928_10785.
